Inositol phosphate metabolism in Schizosaccharomyces pombe 972h-
Subsystem of No description (dengxiao01/model_contorl), a genome-scale metabolic model of Schizosaccharomyces pombe 972h-. It holds 6 reactions and 3 genes.
The model file names no subsystems; reactions are grouped by the subsystem or pathway that their identifiers have in BiGG, VMH, KEGG or MetaCyc, so a group may be only a fragment of its pathway.

- 1D-myo-inositol 1,3,4,5-tetrakisphosphate + H(+) + ADP ⇌ 1D-myo-inositol 1,4,5-trisphosphate + ATP in the generic compartment 1. mnxr188405 (EC 2.7.1.127), encoded by arg82;SPAC607.04.
- 1D-myo-inositol 1,4,5-trisphosphate + 2 ATP ⇌ 1D-myo-inositol 1,3,4,5,6-pentakisphosphate + 2 H(+) + 2 ADP in the generic compartment 1. mnxr189231 (EC 2.7.1.151), encoded by arg82;SPAC607.04.
- 1D-myo-inositol 1,4,5,6-tetrakisphosphate + ATP ⇌ 1D-myo-inositol 1,3,4,5,6-pentakisphosphate + H(+) + ADP in the generic compartment 1. mnxr190666 (EC 2.7.1.151), encoded by arg82;SPAC607.04.
- 1D-myo-inositol 1,3,4,5,6-pentakisphosphate + ATP ⇌ 1D-myo-inositol hexakisphosphate + H(+) + ADP in the generic compartment 1. mnxr192570 (EC 2.7.1.158), encoded by ipk1;SPCC4B3.10c.
- 5-diphospho-1D-myo-inositol 1,2,3,4,6-pentakisphosphate + ADP ⇌ 1D-myo-inositol hexakisphosphate + ATP in the generic compartment 1. mnxr188413 (EC 2.7.4.21), encoded by asp1;vip1;SPCC1672.06c.
- 1D-myo-inositol 1,4,5,6-tetrakisphosphate + H(+) + ADP ⇌ 1D-myo-inositol 1,4,5-trisphosphate + ATP in the generic compartment 1. mnxr190668 (EC 2.7.1.151), encoded by arg82;SPAC607.04.